A KEGG organism pathway
Organism: Xylella fastidiosa MUL0034 (Prokaryotes > Bacteria > other Gammaproteobacteria > Xylella)
Genes are placed on KEGG's reference pathway by orthology. The organism may not use every step.

[Reaction sequence 1 (genes listed for only part of it)]
1. GTP => Formamidopyrimidine nucleoside triphosphate. GTP + H2O <=> Formamidopyrimidine nucleoside triphosphate (R00428, EC 3.5.4.16). Catalysed by GTP cyclohydrolase IA: P303_04275; GTP cyclohydrolase IB: P303_03880.
2. Formamidopyrimidine nucleoside triphosphate => 2,5-Diaminopyrimidine nucleoside triphosphate. Formamidopyrimidine nucleoside triphosphate + H2O <=> 2,5-Diaminopyrimidine nucleoside triphosphate + Formate (R05046, EC 3.5.4.16). Catalysed by GTP cyclohydrolase IA: P303_04275; GTP cyclohydrolase IB: P303_03880.
3. 2,5-Diaminopyrimidine nucleoside triphosphate <=> 2,5-Diamino-6-(5'-triphosphoryl-3',4'-trihydroxy-2'-oxopentyl)-amino-4-oxopyrimidine (R05048, EC 3.5.4.16). Catalysed by GTP cyclohydrolase IA: P303_04275; GTP cyclohydrolase IB: P303_03880.
4. 2,5-Diamino-6-(5'-triphosphoryl-3',4'-trihydroxy-2'-oxopentyl)-amino-4-oxopyrimidine => 7,8-Dihydroneopterin 3'-triphosphate. 7,8-Dihydroneopterin 3'-triphosphate + H2O <=> 2,5-Diamino-6-(5'-triphosphoryl-3',4'-trihydroxy-2'-oxopentyl)-amino-4-oxopyrimidine (R04639, EC 3.5.4.16). Catalysed by GTP cyclohydrolase IA: P303_04275; GTP cyclohydrolase IB: P303_03880.
5. 7,8-Dihydroneopterin 3'-triphosphate => Dihydroneopterin phosphate. Reaction R04638. No gene is listed for this step.
6. Dihydroneopterin phosphate => 7,8-Dihydroneopterin. Reaction R04621. No gene is listed for this step.
Alternative to steps 5-6: 7,8-Dihydroneopterin 3'-triphosphate => 7,8-Dihydroneopterin. 7,8-Dihydroneopterin 3'-triphosphate + 3 H2O <=> 7,8-Dihydroneopterin + 3 Orthophosphate (R04620, EC 3.1.3.1). Catalysed by alkaline phosphatase: P303_07320.
7. 7,8-Dihydroneopterin => 6-(Hydroxymethyl)-7,8-dihydropterin. 7,8-Dihydroneopterin <=> Glycolaldehyde + 6-(Hydroxymethyl)-7,8-dihydropterin (R03504, EC 4.1.2.25). Catalysed by 7,8-dihydroneopterin aldolase/epimerase/oxygenase: folB (P303_08290).
8. 6-(Hydroxymethyl)-7,8-dihydropterin => 6-Hydroxymethyl-7,8-dihydropterin diphosphate. ATP + 6-(Hydroxymethyl)-7,8-dihydropterin <=> AMP + 6-Hydroxymethyl-7,8-dihydropterin diphosphate (R03503, EC 2.7.6.3). Catalysed by 2-amino-4-hydroxy-6-hydroxymethyldihydropteridine diphosphokinase: P303_10945, P303_03305.
9. From the product of step 7: 6-(Hydroxymethyl)-7,8-dihydropterin => Dihydropteroate. 6-(Hydroxymethyl)-7,8-dihydropterin + 4-Aminobenzoate <=> Dihydropteroate + H2O (R03066, EC 2.5.1.15). Catalysed by dihydropteroate synthase: P303_11595.
10. From the product of step 8: 6-Hydroxymethyl-7,8-dihydropterin diphosphate => Dihydropteroate. 6-Hydroxymethyl-7,8-dihydropterin diphosphate + 4-Aminobenzoate <=> Diphosphate + Dihydropteroate (R03067, EC 2.5.1.15). Catalysed by dihydropteroate synthase: P303_11595.
11. Dihydropteroate => Dihydrofolate. ATP + Dihydropteroate + L-Glutamate <=> ADP + Orthophosphate + Dihydrofolate (R02237, EC 6.3.2.12, 6.3.2.17). Catalysed by dihydrofolate synthase / folylpolyglutamate synthase: P303_04455.
12. Dihydrofolate <=> Tetrahydrofolate. Tetrahydrofolate + NAD+ <=> Dihydrofolate + NADH + H+ (R00936, EC 1.5.1.3). Catalysed by dihydrofolate reductase: P303_06530. Alternatively: Tetrahydrofolate + NADP+ <=> Dihydrofolate + NADPH + H+ (R00939, EC 1.5.1.3). Catalysed by dihydrofolate reductase: P303_06530.

[Reaction sequence 2]
1. GTP => Formamidopyrimidine nucleoside triphosphate. Reaction R00428 (P303_04275, P303_03880), as in step 1 of reaction sequence 1.
2. Formamidopyrimidine nucleoside triphosphate => 2,5-Diaminopyrimidine nucleoside triphosphate. Reaction R05046 (P303_04275, P303_03880), as in step 2 of reaction sequence 1.
3. 2,5-Diaminopyrimidine nucleoside triphosphate => 2,5-Diamino-6-(5'-triphosphoryl-3',4'-trihydroxy-2'-oxopentyl)-amino-4-oxopyrimidine. Reaction R05048 (P303_04275, P303_03880), as in step 3 of reaction sequence 1.
4. 2,5-Diamino-6-(5'-triphosphoryl-3',4'-trihydroxy-2'-oxopentyl)-amino-4-oxopyrimidine => 7,8-Dihydroneopterin 3'-triphosphate. Reaction R04639 (P303_04275, P303_03880), as in step 4 of reaction sequence 1.
5. 7,8-Dihydroneopterin 3'-triphosphate => 6-Carboxy-5,6,7,8-tetrahydropterin. 7,8-Dihydroneopterin 3'-triphosphate + H2O <=> 6-Carboxy-5,6,7,8-tetrahydropterin + Acetaldehyde + Triphosphate (R09959, EC 4.1.2.50). Catalysed by 6-pyruvoyltetrahydropterin/6-carboxytetrahydropterin synthase: P303_11105.
6. 6-Carboxy-5,6,7,8-tetrahydropterin => 7-Carboxy-7-carbaguanine. 6-Carboxy-5,6,7,8-tetrahydropterin <=> 7-Carboxy-7-carbaguanine + Ammonia (R10002, EC 4.3.99.3). Catalysed by 7-carboxy-7-deazaguanine synthase: P303_04710.
7. 7-Carboxy-7-carbaguanine => 7-Cyano-7-carbaguanine. 2 ATP + Ammonia + 7-Carboxy-7-carbaguanine <=> 2 AMP + 2 Diphosphate + 7-Cyano-7-carbaguanine (R09978, EC 6.3.4.20). Catalysed by 7-cyano-7-deazaguanine synthase: P303_04975.
8. 7-Cyano-7-carbaguanine => 7-Aminomethyl-7-carbaguanine. 7-Aminomethyl-7-carbaguanine + 2 NADP+ <=> 7-Cyano-7-carbaguanine + 2 NADPH + 2 H+ (R07605, EC 1.7.1.13). Catalysed by 7-cyano-7-deazaguanine reductase: queF (P303_06735).

[Further reactions]
GTP => 2,5-Diamino-6-(5-phospho-D-ribosylamino)pyrimidin-4(3H)-one. GTP + 4 H2O <=> Formate + 2,5-Diamino-6-(5-phospho-D-ribosylamino)pyrimidin-4(3H)-one + 2 Orthophosphate (R00425, EC 3.5.4.25). Catalysed by GTP cyclohydrolase II: P303_04235; 3,4-dihydroxy 2-butanone 4-phosphate synthase / GTP cyclohydrolase II: P303_10065.
7,8-Dihydroneopterin 3'-triphosphate => 6-Pyruvoyltetrahydropterin. 7,8-Dihydroneopterin 3'-triphosphate <=> 6-Pyruvoyltetrahydropterin + Triphosphate (R04286, EC 4.2.3.12). Catalysed by 6-pyruvoyltetrahydropterin/6-carboxytetrahydropterin synthase: P303_11105.
7,8-Dihydroneopterin => 7,8-Dihydroxanthopterin. 7,8-Dihydroneopterin + Oxygen <=> 7,8-Dihydroxanthopterin + Formate + Glycolaldehyde (R11037, EC 1.13.11.81). Catalysed by 7,8-dihydroneopterin aldolase/epimerase/oxygenase: folB.
7,8-Dihydroneopterin <=> 7,8-Dihydromonapterin (R11073, EC 5.1.99.8). Catalysed by 7,8-dihydroneopterin aldolase/epimerase/oxygenase: folB.
Dihydrofolate <=> Folate. Dihydrofolate + NAD+ <=> Folate + NADH + H+ (R02235, EC 1.5.1.3). Catalysed by dihydrofolate reductase: P303_06530.
Folate => Tetrahydrofolate. Tetrahydrofolate + 2 NAD+ <=> Folate + 2 NADH + 2 H+ (R00937, EC 1.5.1.3). Catalysed by dihydrofolate reductase: P303_06530.
Tetrahydrofolate <=> THF-L-glutamate. ATP + Tetrahydrofolate + L-Glutamate <=> ADP + Orthophosphate + THF-L-glutamate (R00942, EC 6.3.2.17). Catalysed by dihydrofolate synthase / folylpolyglutamate synthase: P303_04455.
Folate => Tetrahydrofolate. Tetrahydrofolate + 2 NADP+ <=> Folate + 2 NADPH + 2 H+ (R00940, EC 1.5.1.3). Catalysed by dihydrofolate reductase: P303_06530.
Dihydrofolate <=> Folate. Dihydrofolate + NADP+ <=> Folate + NADPH + H+ (R02236, EC 1.5.1.3). Catalysed by dihydrofolate reductase: P303_06530.
7,8-Dihydrobiopterin => Tetrahydrobiopterin. Tetrahydrobiopterin + NADP+ <=> 7,8-Dihydrobiopterin + NADPH + H+ (R11765, EC 1.5.1.3, 1.5.1.33). Catalysed by dihydrofolate reductase: P303_06530; pteridine reductase: P303_03310.
Biopterin => Tetrahydrobiopterin. Tetrahydrobiopterin + 2 NADP+ <=> Biopterin + 2 NADPH + 2 H+ (R01812, EC 1.5.1.33). Catalysed by pteridine reductase: P303_03310.
Biopterin => 7,8-Dihydrobiopterin. 7,8-Dihydrobiopterin + NADP+ <=> Biopterin + NADPH + H+ (R12644, EC 1.5.1.33). Catalysed by pteridine reductase: P303_03310.
Chorismate => 4-Amino-4-deoxychorismate. Chorismate + 2 L-Glutamine + H2O <=> 4-Amino-4-deoxychorismate + 2 L-Glutamate + Ammonia (R12939, EC 2.6.1.123). Catalysed by 4-amino-4-deoxychorismate synthase (2-amino-4-deoxychorismate-forming) component I: P303_07245.
THF-polyglutamate <=> THF-polyglutamate. ATP + THF-polyglutamate(n) + L-Glutamate <=> ADP + Orthophosphate + THF-polyglutamate(n+1) (R04241, EC 6.3.2.17). Catalysed by dihydrofolate synthase / folylpolyglutamate synthase: P303_04455.

[Compounds on the reference map, across all species]
GTP; Tetrahydrofolate; 5-Phospho-alpha-D-ribose 1-diphosphate; 4-Hydroxybenzoate; Chorismate; Glycolaldehyde; Dihydrobiopterin; Tetrahydrobiopterin; Dihydrofolate; Folate; 4-Aminobenzoate; Sepiapterin; Dihydropteroate; 5,6,7,8-Tetrahydromethanopterin; 6-(Hydroxymethyl)-7,8-dihydropterin; 2,5-Diamino-6-(5-phospho-D-ribosylamino)pyrimidin-4(3H)-one; Pyrimidodiazepine; 7,8-Dihydrobiopterin; THF-polyglutamate; 6-Pyruvoyltetrahydropterin; 6-Lactoyl-5,6,7,8-tetrahydropterin; 6-Hydroxymethyl-7,8-dihydropterin diphosphate; 7,8-Dihydroneopterin; 7,8-Dihydroneopterin 3'-triphosphate; Formamidopyrimidine nucleoside triphosphate; 2,5-Diaminopyrimidine nucleoside triphosphate; Molybdopterin; Dihydroneopterin phosphate; Neopterin; 7,8-Dihydromethanopterin; 2,5-Diamino-6-(5'-triphosphoryl-3',4'-trihydroxy-2'-oxopentyl)-amino-4-oxopyrimidine; Biopterin; THF-L-glutamate; 4-Amino-4-deoxychorismate; 4a-Hydroxytetrahydrobiopterin; 7-Cyano-7-carbaguanine; 7-Aminomethyl-7-carbaguanine; Molybdoenzyme molybdenum cofactor; Precursor Z; Tetrahydrosarcinapterin; Adenylated molybdopterin; Guanylyl molybdenum cofactor; 6-Carboxy-5,6,7,8-tetrahydropterin; 7-Carboxy-7-carbaguanine; L-threo-Tetrahydrobiopterin; 4-(beta-D-Ribofuranosyl)aniline 5'-phosphate; N-[(7,8-Dihydropterin-6-yl)methyl]-4-(beta-D-ribofuranosyl)aniline 5'-phosphate; 7,8-Dihydroneopterin 2'-phosphate; 7,8-Dihydroneopterin 2',3'-cyclic phosphate; 5,6,7,8-Tetrahydromonapterin; 7,8-Dihydromonapterin; 7,8-Dihydroxanthopterin; 7,8-Dihydromonapterin 3'-triphosphate; 4-(beta-D-Ribofuranosyl)phenol 5'-phosphate; (8S)-3',8-Cyclo-7,8-dihydroguanosine 5'-triphosphate; Cytidylyl molybdenum cofactor; Thio-molybdenum cofactor; 6-(1'-Hydroxy-2'-oxopropyl)-tetrahydropterin

Name of this pathway: Folate biosynthesis - Xylella fastidiosa MUL0034
KEGG pathway xfl00790
Class: Metabolism > Metabolism of cofactors and vitamins

[Modules complete in this genome]
Tetrahydrofolate biosynthesis, GTP => THF (M00126)
PreQ1 biosynthesis, GTP => 7-Aminomethyl-7-deazaguanine (M00988)

[Related pathways]
Purine metabolism; Phenylalanine, tyrosine and tryptophan biosynthesis; One carbon pool by folate; Methane metabolism
